One subsystem of SRR9275234.asm1 (Gibbons-Lab/2021_microbiome_course_data), a genome-scale metabolic model of an organism or community that the file does not name: 25 reactions and 33 genes.
The model file names no subsystems; reactions are grouped by the subsystem or pathway that their identifiers have in BiGG, VMH, KEGG or MetaCyc, so a group may be only a fragment of its pathway.

- ADP [cytosol] + 4 H+ [periplasm] + Phosphate [cytosol] <-> ATP [cytosol] + H2O [cytosol] + 3 H+ [cytosol]. ATP synthase (four protons for one ATP) (periplasm) (EC 3.6.3.14), encoded by (k141_100_14 and k141_100_6) or (k141_100_5 and k141_100_6) or (k141_100_11 and k141_100_14 and k141_100_6).
- ATP [cytosol] + Calcium [extracellular space] + H2O [cytosol] -> ADP [cytosol] + Calcium [cytosol] + H+ [cytosol] + Phosphate [cytosol]. Calcium transport via ABC system (EC 3.6.3.8), encoded by k141_560_4.
- 2 H+ [cytosol] + 0.5 O2 [cytosol] + Ubiquinol-8 [cytosol] -> H2O [cytosol] + 2 H+ [extracellular space] + Ubiquinone-8 [cytosol]. Cytochrome oxidase bd (ubiquinol-8: 2 protons), encoded by k141_178_7.
- 2 H+ [cytosol] + 0.5 O2 [cytosol] + Ubiquinol-8 [cytosol] -> H2O [cytosol] + 2 H+ [periplasm] + Ubiquinone-8 [cytosol]. Cytochrome oxidase bd (ubiquinol-8: 2 protons) (periplasm), encoded by k141_178_7.
- Hydrogen [cytosol] + 2 H+ [cytosol] + Ubiquinone-8 [cytosol] -> 2 H+ [periplasm] + Ubiquinol-8 [cytosol]. Hydrogenase (ubiquinone-8: 2 protons) (periplasm), encoded by k141_508_14.
- L-Lactate + Ubiquinone-8 -> Pyruvate + Ubiquinol-8 in the cytosol. L-Lactate dehydrogenase (ubiquinone) (EC 1.1.2.3), encoded by k141_741_57.
- H2O + Pyruvate + Ubiquinone-8 -> Acetate + CO2 + Ubiquinol-8 in the cytosol. Pyruvate oxidase, encoded by k141_152_19.
- 4 H+ [cytosol] + NADH [cytosol] + Ubiquinone-8 [cytosol] -> 3 H+ [periplasm] + NAD+ [cytosol] + Ubiquinol-8 [cytosol]. NADH dehydrogenase (ubiquinone-8 & 3 protons) (periplasm) (EC 1.6.5.3), encoded by (k141_29_10 and k141_508_10 and k141_508_12 and k141_508_13 and k141_508_14 and k141_508_15 and k141_508_8) or (k141_29_10 and k141_508_10 and k141_508_12 and k141_508_13 and k141_508_14 and k141_508_15 and k141_508_6 and k141_508_8) or (k141_29_10 and k141_29_8 and k141_508_10 and k141_508_13 and k141_508_14 and k141_508_15 and k141_508_6 and k141_508_8 and k141_508_9).
- 2-Demethylmenaquinone 8 [cytosol] + 4 H+ [cytosol] + NADH [cytosol] -> 2-Demethylmenaquinol 8 [cytosol] + 3 H+ [periplasm] + NAD+ [cytosol]. NADH dehydrogenase (demethylmenaquinone-8 & 3 protons) (periplasm) (EC 1.6.5.3), encoded by (k141_29_10 and k141_508_10 and k141_508_12 and k141_508_13 and k141_508_14 and k141_508_15 and k141_508_8) or (k141_29_10 and k141_508_10 and k141_508_12 and k141_508_13 and k141_508_14 and k141_508_15 and k141_508_6 and k141_508_8).
- H+ + NADH + Ubiquinone-8 -> NAD+ + Ubiquinol-8 in the cytosol. NADH dehydrogenase (ubiquinone-8 ), encoded by k141_305_8 or k141_508_6 or (k141_29_10 and k141_29_8 and k141_508_10 and k141_508_12 and k141_508_13 and k141_508_14 and k141_508_7 and k141_508_8).
- 2-Demethylmenaquinone 8 + H+ + NADH -> 2-Demethylmenaquinol 8 + NAD+ in the cytosol. NADH dehydrogenase (demethylmenaquinone-8 & 0 protons), encoded by k141_305_8 or (k141_29_10 and k141_508_10 and k141_508_12 and k141_508_13 and k141_508_14 and k141_508_15 and k141_508_8) or (k141_29_10 and k141_29_8 and k141_508_10 and k141_508_12 and k141_508_13 and k141_508_14 and k141_508_7 and k141_508_8).
- NAD+ + NADPH -> NADH + NADP+ in the cytosol. NAD transhydrogenase (EC 1.6.1.1, 1.6.1.2, 1.6.1.3), encoded by k141_112_19 or k141_741_45.
- 5 H+ + 3 NADH + Nitrite -> 2 H2O + 3 NAD+ + Ammonium in the cytosol. Nitrite Reductase (NADH) (EC 1.7.1.15, 1.7.1.4), encoded by k141_135_16.
- ATP + Phosphate -> ADP + Diphosphate in the cytosol. Polyphosphate kinase, encoded by k141_746_1.
- ATP + Diphosphate -> ADP + Inorganic triphosphate in the cytosol. Polyphosphate kinase, encoded by k141_746_1.
- 2 O2 + Ubiquinol-8 -> 2 H+ + 2 Superoxide anion + Ubiquinone-8 in the cytosol. Quinol monooxygenase (Ubiquinol-8), no gene assigned.
- FADH2 + Ubiquinone-8 -> FAD + Ubiquinol-8 in the cytosol. Succinate dehyrdogenase, encoded by k141_152_31.
- Ubiquinone-8 + Succinate -> Fumarate + Ubiquinol-8 in the cytosol. Succinate dehydrogenase (irreversible), encoded by k141_81_20 or (k141_352_2 and k141_81_20).
- 2 H+ [periplasm] + NADH [cytosol] + NADP+ [cytosol] -> 2 H+ [cytosol] + NAD+ [cytosol] + NADPH [cytosol]. NAD(P) transhydrogenase (periplasm) (EC 1.6.1.1), encoded by k141_112_19.
- H+ + NADPH + Oxidized thioredoxin -> NADP+ + Reduced thioredoxin in the cytosol. Thioredoxin reductase (NADPH) (EC 1.6.4.5, 1.8.1.9), encoded by k141_287_17 or k141_314_1 or k141_463_31 or k141_648_3 or k141_753_4 or (k141_287_17 and k141_753_4) or (k141_463_31 and k141_753_4).
- 2 H+ [cytosol] + Menaquinol 8 [cytosol] + 0.5 O2 [cytosol] -> H2O [cytosol] + 2 H+ [periplasm] + Menaquinone 8 [cytosol]. Cytochrome oxidase bd (menaquinol-8: 2 protons) (periplasm), encoded by k141_178_7 or (k141_178_7 and k141_561_41).
- L-Lactate + Menaquinone 8 -> Menaquinol 8 + Pyruvate in the cytosol. L-Lactate dehydrogenase (menaquinone) (EC 1.1.2.3), encoded by k141_741_57.
- Menaquinol 8 [cytosol] + Tetrathionate [periplasm] -> 2 H+ [periplasm] + Menaquinone 8 [cytosol] + 2 Thiosulfate [periplasm]. Tetrathionate Dehydrogenase menaquinone 8  periplasm, no gene assigned.
- H+ + Menaquinone 8 + NADH -> Menaquinol 8 + NAD+ in the cytosol. NADH dehydrogenase (menaquinone-8 & 0 protons), encoded by k141_305_8 or (k141_29_10 and k141_508_10 and k141_508_12 and k141_508_13 and k141_508_14 and k141_508_15 and k141_508_8) or (k141_29_10 and k141_29_8 and k141_508_10 and k141_508_12 and k141_508_13 and k141_508_14 and k141_508_7 and k141_508_8).
- 4 H+ [cytosol] + Menaquinone 8 [cytosol] + NADH [cytosol] -> 3 H+ [periplasm] + Menaquinol 8 [cytosol] + NAD+ [cytosol]. NADH dehydrogenase (menaquinone-8 & 3 protons) (periplasm) (EC 1.6.5.3), encoded by (k141_29_10 and k141_508_10 and k141_508_12 and k141_508_13 and k141_508_14 and k141_508_15 and k141_508_8) or (k141_29_10 and k141_508_10 and k141_508_12 and k141_508_13 and k141_508_14 and k141_508_15 and k141_508_6 and k141_508_8).

Genes: k141_100_14, k141_100_6, k141_100_5, k141_100_11, k141_560_4, k141_178_7, k141_561_41, k141_508_14, k141_741_57, k141_305_8, k141_29_10, k141_508_10, k141_508_12, k141_508_13, k141_508_15, k141_508_8, k141_29_8, k141_508_7, k141_508_6, k141_508_9, k141_112_19, k141_741_45, k141_135_16, k141_152_19, k141_746_1, k141_152_31, k141_81_20, k141_352_2, k141_287_17, k141_314_1, k141_463_31, k141_648_3, k141_753_4

Subsystem: Oxidative Phosphorylation